ecModel_batch (SysBioChalmers/EnzymeConstrained_humanModels): Nucleotide metabolism (part 2 of 3)
Organism: Homo sapiens
517 reactions and 170 genes.

176. (No4) (HMR_7163No4)
   pmet_HMR_7163 [cytosol] + 0.0010643 prot_Q9NSU2 [extracellular] => 0.3 dAMP [cytosol] + 0.2 dCMP [cytosol] + 0.2 dGMP [cytosol] + 0.3 dTMP [cytosol]
   Genes: TREX1

177. (No2) (HMR_7160No2)
   pmet_HMR_7160 [cytosol] + 0.0067751 prot_P28340 [extracellular] + 0.0067751 prot_P49005 [extracellular] + 0.0067751 prot_Q15054 [extracellular] + 0.0067751 prot_Q9HCU8 [extracellular] => DNA [cytosol] + PPi [cytosol]
   Genes: POLD1 and POLD3 and POLD2 and POLD4

178. (No3) (HMR_7160No3)
   pmet_HMR_7160 [cytosol] + 0.0067751 prot_P09884 [extracellular] + 0.0067751 prot_Q14181 [extracellular] => DNA [cytosol] + PPi [cytosol]
   Genes: POLA2 and POLA1

179. (No4) (HMR_7160No4)
   pmet_HMR_7160 [cytosol] + 0.0067751 prot_Q9NR33 [extracellular] + 0.0067751 prot_Q9NRF9 [extracellular] + 0.0067751 prot_P28340 [extracellular] + 0.0067751 prot_P49005 [extracellular] + 0.0067751 prot_Q15054 [extracellular] + 0.0067751 prot_Q9HCU8 [extracellular] + 0.0067751 prot_P09884 [extracellular] + 0.0067751 prot_Q14181 [extracellular] + 0.0067751 prot_P56282 [extracellular] + 0.0067751 prot_Q07864 [extracellular] => DNA [cytosol] + PPi [cytosol]
   Genes: POLA2 and POLD1 and POLD3 and POLE2 and POLA1 and POLD2 and POLE4 and POLE3 and POLD4 and POLE

180. (No5) (HMR_7160No5)
   pmet_HMR_7160 [cytosol] + 0.0067751 prot_O60673 [extracellular] => DNA [cytosol] + PPi [cytosol]
   Genes: REV3L

181. (No6) (HMR_7160No6)
   pmet_HMR_7160 [cytosol] + 0.0067751 prot_O75417 [extracellular] => DNA [cytosol] + PPi [cytosol]
   Genes: POLQ

182. (No7) (HMR_7160No7)
   pmet_HMR_7160 [cytosol] + 0.0067751 prot_P06746 [extracellular] => DNA [cytosol] + PPi [cytosol]
   Genes: POLB

183. (No8) (HMR_7160No8)
   pmet_HMR_7160 [cytosol] + 0.0067751 prot_Q9UNA4 [extracellular] => DNA [cytosol] + PPi [cytosol]
   Genes: POLI

184. (No9) (HMR_7160No9)
   pmet_HMR_7160 [cytosol] + 0.0067751 prot_P40937 [extracellular] => DNA [cytosol] + PPi [cytosol]
   Genes: RFC5

185. (No10) (HMR_7160No10)
   pmet_HMR_7160 [cytosol] + 0.0015432 prot_Q5XG87 [extracellular] => DNA [cytosol] + PPi [cytosol]
   Genes: TENT4A

186. (No11) (HMR_7160No11)
   pmet_HMR_7160 [cytosol] + 0.0067751 prot_Q9UBT6 [extracellular] => DNA [cytosol] + PPi [cytosol]
   Genes: POLK

187. (No12) (HMR_7160No12)
   pmet_HMR_7160 [cytosol] + 0.0067751 prot_Q9NP87 [extracellular] => DNA [cytosol] + PPi [cytosol]
   Genes: POLM

188. (No13) (HMR_7160No13)
   pmet_HMR_7160 [cytosol] + 0.0067751 prot_Q7Z5Q5 [extracellular] => DNA [cytosol] + PPi [cytosol]
   Genes: POLN

189. (No14) (HMR_7160No14)
   pmet_HMR_7160 [cytosol] + 0.0067751 prot_Q9BQG0 [extracellular] => DNA [cytosol] + PPi [cytosol]
   Genes: MYBBP1A

190. (No15) (HMR_7160No15)
   pmet_HMR_7160 [cytosol] + 0.0067751 prot_P54098 [extracellular] => DNA [cytosol] + PPi [cytosol]
   Genes: POLG

191. (No16) (HMR_7160No16)
   pmet_HMR_7160 [cytosol] + 0.0067751 prot_Q9UGP5 [extracellular] => DNA [cytosol] + PPi [cytosol]
   Genes: POLL

192. (No17) (HMR_7160No17)
   pmet_HMR_7160 [cytosol] + 0.0067751 prot_Q9Y253 [extracellular] => DNA [cytosol] + PPi [cytosol]
   Genes: POLH

193. (No18) (HMR_7160No18)
   pmet_HMR_7160 [cytosol] + 0.0067751 prot_Q9UHN1 [extracellular] => DNA [cytosol] + PPi [cytosol]
   Genes: POLG2

194. (No2) (HMR_7164No2)
   0.0010643 prot_Q8WXE1 [extracellular] + pmet_HMR_7164 [cytosol] => 0.18 AMP [cytosol] + 0.3 CMP [cytosol] + 0.34 GMP [cytosol] + 0.18 UMP [cytosol]
   Genes: ENSG00000164053

195. (No3) (HMR_7164No3)
   0.0010643 prot_Q9BQ50 [extracellular] + pmet_HMR_7164 [cytosol] => 0.18 AMP [cytosol] + 0.3 CMP [cytosol] + 0.34 GMP [cytosol] + 0.18 UMP [cytosol]
   Genes: TREX2

196. (No4) (HMR_7164No4)
   0.0010643 prot_Q9NSU2 [extracellular] + pmet_HMR_7164 [cytosol] => 0.18 AMP [cytosol] + 0.3 CMP [cytosol] + 0.34 GMP [cytosol] + 0.18 UMP [cytosol]
   Genes: TREX1

197. (No1) (HMR_7866No1)
   2 UDP [nucleus] + 1.4775e-06 prot_P30085 [extracellular] => UMP [nucleus] + UTP [nucleus]
   Genes: CMPK1

198. (reversible) (No1) (HMR_7864_REVNo1)
   CTP [nucleus] + UMP [nucleus] + 1.4775e-06 prot_P30085 [extracellular] => CDP [nucleus] + UDP [nucleus]
   Genes: CMPK1

199. (No1) (HMR_7864No1)
   CDP [nucleus] + UDP [nucleus] + 1.4775e-06 prot_P30085 [extracellular] => CTP [nucleus] + UMP [nucleus]
   Genes: CMPK1

200. (arm) (arm_HMR_7885)
   ADP + CTP => pmet_HMR_7885  (nucleus)
   Genes: NME1-NME2 or NME1 or NME2

201. (No1) (HMR_7885No1)
   1.213e-06 prot_P15531 [extracellular] + pmet_HMR_7885 [nucleus] => ATP [nucleus] + CDP [nucleus]
   Genes: NME1

202. (No1) (HMR_8449No1)
   CDP [nucleus] + dGDP [nucleus] + 1.4775e-06 prot_P30085 [extracellular] => CMP [nucleus] + dGTP [nucleus]
   Genes: CMPK1

203. (arm) (arm_HMR_7888)
   ADP + dGTP => pmet_HMR_7888  (nucleus)
   Genes: NME1-NME2 or NME1 or NME2

204. (No1) (HMR_7888No1)
   1.9841e-07 prot_P15531 [extracellular] + pmet_HMR_7888 [nucleus] => ATP [nucleus] + dGDP [nucleus]
   Genes: NME1

205. (No1) (HMR_7874No1)
   dGDP [nucleus] + UDP [nucleus] + 1.4775e-06 prot_P30085 [extracellular] => dGTP [nucleus] + UMP [nucleus]
   Genes: CMPK1

206. (reversible) (No1) (HMR_7874_REVNo1)
   dGTP [nucleus] + UMP [nucleus] + 1.4775e-06 prot_P30085 [extracellular] => dGDP [nucleus] + UDP [nucleus]
   Genes: CMPK1

207. (No1) (HMR_8451No1)
   dCDP [nucleus] + dGDP [nucleus] + 1.4775e-06 prot_P30085 [extracellular] => dCMP [nucleus] + dGTP [nucleus]
   Genes: CMPK1

208. (No1) (HMR_8478No1)
   ADP [nucleus] + dCMP [nucleus] + H+ [nucleus] + 8.5208e-05 prot_P27707 [extracellular] => ATP [nucleus] + deoxycytidine [nucleus]
   Genes: DCK

209. (reversible) (No1) (HMR_8478_REVNo1)
   ATP [nucleus] + deoxycytidine [nucleus] + 0.00069444 prot_P27707 [extracellular] => ADP [nucleus] + dCMP [nucleus] + H+ [nucleus]
   Genes: DCK

210. (No1) (HMR_8479No1)
   dCMP [nucleus] + H+ [nucleus] + UDP [nucleus] + 8.5208e-05 prot_P27707 [extracellular] => deoxycytidine [nucleus] + UTP [nucleus]
   Genes: DCK

211. (reversible) (No1) (HMR_8479_REVNo1)
   deoxycytidine [nucleus] + UTP [nucleus] + 0.0015518 prot_P27707 [extracellular] => dCMP [nucleus] + H+ [nucleus] + UDP [nucleus]
   Genes: DCK

212. (reversible) (No1) (HMR_8451_REVNo1)
   dCMP [nucleus] + dGTP [nucleus] + 3.8052e-06 prot_P30085 [extracellular] => dCDP [nucleus] + dGDP [nucleus]
   Genes: CMPK1

213. (No1) (HMR_7872No1)
   dCDP [nucleus] + UDP [nucleus] + 1.4775e-06 prot_P30085 [extracellular] => dCTP [nucleus] + UMP [nucleus]
   Genes: CMPK1

214. (arm) (arm_HMR_7891)
   ADP + dCTP => pmet_HMR_7891  (nucleus)
   Genes: NME1-NME2 or NME1 or NME2

215. (No1) (HMR_7891No1)
   1.9841e-07 prot_P15531 [extracellular] + pmet_HMR_7891 [nucleus] => ATP [nucleus] + dCDP [nucleus]
   Genes: NME1

216. (No1) (HMR_8453No1)
   2 dCDP [nucleus] + 1.4775e-06 prot_P30085 [extracellular] => dCMP [nucleus] + dCTP [nucleus]
   Genes: CMPK1

217. (reversible) (No1) (HMR_8453_REVNo1)
   dCMP [nucleus] + dCTP [nucleus] + 3.8052e-06 prot_P30085 [extracellular] => 2 dCDP [nucleus]
   Genes: CMPK1

218. (No1) (HMR_8455No1)
   dADP [nucleus] + dCDP [nucleus] + 1.4775e-06 prot_P30085 [extracellular] => dATP [nucleus] + dCMP [nucleus]
   Genes: CMPK1

219. (arm) (arm_HMR_7892)
   ADP + dATP => pmet_HMR_7892  (nucleus)
   Genes: NME1-NME2 or NME1 or NME2

220. (No1) (HMR_7892No1)
   1.9841e-07 prot_P15531 [extracellular] + pmet_HMR_7892 [nucleus] => ATP [nucleus] + dADP [nucleus]
   Genes: NME1

221. (No1) (HMR_7870No1)
   dADP [nucleus] + UDP [nucleus] + 1.4775e-06 prot_P30085 [extracellular] => dATP [nucleus] + UMP [nucleus]
   Genes: CMPK1

222. (reversible) (No1) (HMR_7870_REVNo1)
   dATP [nucleus] + UMP [nucleus] + 1.4775e-06 prot_P30085 [extracellular] => dADP [nucleus] + UDP [nucleus]
   Genes: CMPK1

223. (No1) (HMR_8470No1)
   CDP [nucleus] + dADP [nucleus] + 1.4775e-06 prot_P30085 [extracellular] => CMP [nucleus] + dATP [nucleus]
   Genes: CMPK1

224. (reversible) (No1) (HMR_8455_REVNo1)
   dATP [nucleus] + dCMP [nucleus] + 3.8052e-06 prot_P30085 [extracellular] => dADP [nucleus] + dCDP [nucleus]
   Genes: CMPK1

225. (reversible) (arm) (arm_HMR_7892_REV)
   ATP + dADP => pmet_HMR_7892_REV  (nucleus)
   Genes: NME1-NME2 or NME1 or NME2

226. (reversible) (No1) (HMR_7892_REVNo1)
   1.0522e-06 prot_P15531 [extracellular] + pmet_HMR_7892_REV [nucleus] => ADP [nucleus] + dATP [nucleus]
   Genes: NME1

227. (reversible) (No1) (HMR_8470_REVNo1)
   CMP [nucleus] + dATP [nucleus] + 2.1368e-06 prot_P30085 [extracellular] => CDP [nucleus] + dADP [nucleus]
   Genes: CMPK1

228. (No1) (HMR_8458No1)
   ADP [nucleus] + CDP [nucleus] + 1.4775e-06 prot_P30085 [extracellular] => ATP [nucleus] + CMP [nucleus]
   Genes: CMPK1

229. (No1) (HMR_8460No1)
   CDP [nucleus] + dCDP [nucleus] + 1.4775e-06 prot_P30085 [extracellular] => CTP [nucleus] + dCMP [nucleus]
   Genes: CMPK1

230. (reversible) (No1) (HMR_8460_REVNo1)
   CTP [nucleus] + dCMP [nucleus] + 3.8052e-06 prot_P30085 [extracellular] => CDP [nucleus] + dCDP [nucleus]
   Genes: CMPK1

231. (No1) (HMR_8464No1)
   CDP [nucleus] + GDP [nucleus] + 7.3099e-06 prot_P30085 [extracellular] => CMP [nucleus] + GTP [nucleus]
   Genes: CMPK1

232. (No1) (HMR_8466No1)
   2 CDP [nucleus] + 1.4775e-06 prot_P30085 [extracellular] => CMP [nucleus] + CTP [nucleus]
   Genes: CMPK1

233. (reversible) (No1) (HMR_8466_REVNo1)
   CMP [nucleus] + CTP [nucleus] + 2.1368e-06 prot_P30085 [extracellular] => 2 CDP [nucleus]
   Genes: CMPK1

234. (No1) (HMR_8468No1)
   CDP [nucleus] + UDP [nucleus] + 1.4775e-06 prot_P30085 [extracellular] => CMP [nucleus] + UTP [nucleus]
   Genes: CMPK1

235. (arm) (arm_HMR_7884)
   ADP + UTP => pmet_HMR_7884  (nucleus)
   Genes: NME1-NME2 or NME1 or NME2

236. (No1) (HMR_7884No1)
   1.9841e-07 prot_P15531 [extracellular] + pmet_HMR_7884 [nucleus] => ATP [nucleus] + UDP [nucleus]
   Genes: NME1

237. (No2) (HMR_7884No2)
   1.9841e-07 prot_P22392 [extracellular] + pmet_HMR_7884 [nucleus] => ATP [nucleus] + UDP [nucleus]
   Genes: NME2

238. (reversible) (No1) (HMR_7866_REVNo1)
   UMP [nucleus] + UTP [nucleus] + 1.4775e-06 prot_P30085 [extracellular] => 2 UDP [nucleus]
   Genes: CMPK1

239. (reversible) (No1) (HMR_8457_REVNo1)
   dCMP [nucleus] + UTP [nucleus] + 3.8052e-06 prot_P30085 [extracellular] => dCDP [nucleus] + UDP [nucleus]
   Genes: CMPK1

240. (No1) (HMR_8457No1)
   dCDP [nucleus] + UDP [nucleus] + 1.4775e-06 prot_P30085 [extracellular] => dCMP [nucleus] + UTP [nucleus]
   Genes: CMPK1

241. (reversible) (No1) (HMR_8459_REVNo1)
   ATP [nucleus] + dCMP [nucleus] + 3.8052e-06 prot_P30085 [extracellular] => ADP [nucleus] + dCDP [nucleus]
   Genes: CMPK1

242. (No1) (HMR_8459No1)
   ADP [nucleus] + dCDP [nucleus] + 1.4775e-06 prot_P30085 [extracellular] => ATP [nucleus] + dCMP [nucleus]
   Genes: CMPK1

243. (reversible) (No1) (HMR_8462_REVNo1)
   dCMP [nucleus] + GTP [nucleus] + 3.8052e-06 prot_P30085 [extracellular] => dCDP [nucleus] + GDP [nucleus]
   Genes: CMPK1

244. (No1) (HMR_8462No1)
   dCDP [nucleus] + GDP [nucleus] + 7.3099e-06 prot_P30085 [extracellular] => dCMP [nucleus] + GTP [nucleus]
   Genes: CMPK1

245. (No1) (HMR_8472No1)
   CDP [nucleus] + dCDP [nucleus] + 1.4775e-06 prot_P30085 [extracellular] => CMP [nucleus] + dCTP [nucleus]
   Genes: CMPK1

246. (reversible) (No1) (HMR_7872_REVNo1)
   dCTP [nucleus] + UMP [nucleus] + 1.4775e-06 prot_P30085 [extracellular] => dCDP [nucleus] + UDP [nucleus]
   Genes: CMPK1

247. (reversible) (arm) (arm_HMR_7891_REV)
   ATP + dCDP => pmet_HMR_7891_REV  (nucleus)
   Genes: NME1-NME2 or NME1 or NME2

248. (reversible) (No1) (HMR_7891_REVNo1)
   1.0522e-06 prot_P15531 [extracellular] + pmet_HMR_7891_REV [nucleus] => ADP [nucleus] + dCTP [nucleus]
   Genes: NME1

249. (reversible) (No1) (HMR_8472_REVNo1)
   CMP [nucleus] + dCTP [nucleus] + 2.1368e-06 prot_P30085 [extracellular] => CDP [nucleus] + dCDP [nucleus]
   Genes: CMPK1

250. (reversible) (arm) (arm_HMR_7885_REV)
   ATP + CDP => pmet_HMR_7885_REV  (nucleus)
   Genes: NME1-NME2 or NME1 or NME2

251. (reversible) (No1) (HMR_7885_REVNo1)
   1.0522e-06 prot_P15531 [extracellular] + pmet_HMR_7885_REV [nucleus] => ADP [nucleus] + CTP [nucleus]
   Genes: NME1

252. (reversible) (No2) (HMR_7885_REVNo2)
   1.0522e-06 prot_P22392 [extracellular] + pmet_HMR_7885_REV [nucleus] => ADP [nucleus] + CTP [nucleus]
   Genes: NME2

253. (reversible) (No2) (HMR_7891_REVNo2)
   1.0522e-06 prot_P22392 [extracellular] + pmet_HMR_7891_REV [nucleus] => ADP [nucleus] + dCTP [nucleus]
   Genes: NME2

254. (reversible) (No1) (HMR_8468_REVNo1)
   CMP [nucleus] + UTP [nucleus] + 2.1368e-06 prot_P30085 [extracellular] => CDP [nucleus] + UDP [nucleus]
   Genes: CMPK1

255. (reversible) (No2) (HMR_7892_REVNo2)
   1.0522e-06 prot_P22392 [extracellular] + pmet_HMR_7892_REV [nucleus] => ADP [nucleus] + dATP [nucleus]
   Genes: NME2

256. (reversible) (No1) (HMR_7868_REVNo1)
   GTP [nucleus] + UMP [nucleus] + 1.4775e-06 prot_P30085 [extracellular] => GDP [nucleus] + UDP [nucleus]
   Genes: CMPK1

257. (reversible) (No1) (HMR_7876_REVNo1)
   ATP [nucleus] + UMP [nucleus] + 1.4775e-06 prot_P30085 [extracellular] => ADP [nucleus] + UDP [nucleus]
   Genes: CMPK1

258. (No2) (HMR_7892No2)
   1.9841e-07 prot_P22392 [extracellular] + pmet_HMR_7892 [nucleus] => ATP [nucleus] + dADP [nucleus]
   Genes: NME2

259. (No2) (HMR_7891No2)
   1.9841e-07 prot_P22392 [extracellular] + pmet_HMR_7891 [nucleus] => ATP [nucleus] + dCDP [nucleus]
   Genes: NME2

260. (reversible) (arm) (arm_HMR_7888_REV)
   ATP + dGDP => pmet_HMR_7888_REV  (nucleus)
   Genes: NME1-NME2 or NME1 or NME2

261. (reversible) (No1) (HMR_7888_REVNo1)
   1.0522e-06 prot_P15531 [extracellular] + pmet_HMR_7888_REV [nucleus] => ADP [nucleus] + dGTP [nucleus]
   Genes: NME1

262. (reversible) (No1) (HMR_8449_REVNo1)
   CMP [nucleus] + dGTP [nucleus] + 2.1368e-06 prot_P30085 [extracellular] => CDP [nucleus] + dGDP [nucleus]
   Genes: CMPK1

263. (reversible) (No2) (HMR_7888_REVNo2)
   1.0522e-06 prot_P22392 [extracellular] + pmet_HMR_7888_REV [nucleus] => ADP [nucleus] + dGTP [nucleus]
   Genes: NME2

264. (No2) (HMR_7888No2)
   1.9841e-07 prot_P22392 [extracellular] + pmet_HMR_7888 [nucleus] => ATP [nucleus] + dGDP [nucleus]
   Genes: NME2

265. (No2) (HMR_7885No2)
   1.213e-06 prot_P22392 [extracellular] + pmet_HMR_7885 [nucleus] => ATP [nucleus] + CDP [nucleus]
   Genes: NME2

266. (No1) (HMR_7867No1)
   GDP [cytosol] + UDP [cytosol] + 7.3099e-06 prot_P30085 [extracellular] => GTP [cytosol] + UMP [cytosol]
   Genes: CMPK1

267. (No1) (HMR_7868No1)
   GDP [nucleus] + UDP [nucleus] + 7.3099e-06 prot_P30085 [extracellular] => GTP [nucleus] + UMP [nucleus]
   Genes: CMPK1

268. (No1) (HMR_7875No1)
   ADP [mitochondria] + UDP [mitochondria] + 1.4775e-06 prot_Q5EBM0 [extracellular] => ATP [mitochondria] + UMP [mitochondria]
   Genes: CMPK2

269. (arm) (arm_HMR_7717)
   H2O + UMP => pmet_HMR_7717  (mitochondria)
   Genes: NT5C2 or NT5C1A or NT5C3A or NT5C or NT5E or NT5C3B or NT5C1B or NT5M or NT5C1B-RDH14

270. (No1) (HMR_7717No1)
   9.6117e-07 prot_P49902 [extracellular] + pmet_HMR_7717 [mitochondria] => Pi [mitochondria] + uridine [mitochondria]
   Genes: NT5C2

271. (No2) (HMR_7717No2)
   9.6117e-07 prot_Q9BXI3 [extracellular] + pmet_HMR_7717 [mitochondria] => Pi [mitochondria] + uridine [mitochondria]
   Genes: NT5C1A

272. (No3) (HMR_7717No3)
   9.6117e-07 prot_Q9H0P0 [extracellular] + pmet_HMR_7717 [mitochondria] => Pi [mitochondria] + uridine [mitochondria]
   Genes: NT5C3A

273. (No4) (HMR_7717No4)
   2.8607e-07 prot_Q8TCD5 [extracellular] + pmet_HMR_7717 [mitochondria] => Pi [mitochondria] + uridine [mitochondria]
   Genes: NT5C

274. (No5) (HMR_7717No5)
   9.6117e-07 prot_P21589 [extracellular] + pmet_HMR_7717 [mitochondria] => Pi [mitochondria] + uridine [mitochondria]
   Genes: NT5E

275. (No6) (HMR_7717No6)
   9.6117e-07 prot_Q969T7 [extracellular] + pmet_HMR_7717 [mitochondria] => Pi [mitochondria] + uridine [mitochondria]
   Genes: NT5C3B

276. (No7) (HMR_7717No7)
   9.6117e-07 prot_Q96P26 [extracellular] + pmet_HMR_7717 [mitochondria] => Pi [mitochondria] + uridine [mitochondria]
   Genes: NT5C1B

277. (No8) (HMR_7717No8)
   2.8607e-07 prot_Q9NPB1 [extracellular] + pmet_HMR_7717 [mitochondria] => Pi [mitochondria] + uridine [mitochondria]
   Genes: NT5M

278. (reversible) (No1) (HMR_7875_REVNo1)
   ATP [mitochondria] + UMP [mitochondria] + 1.4775e-06 prot_Q5EBM0 [extracellular] => ADP [mitochondria] + UDP [mitochondria]
   Genes: CMPK2

279. (No1) (HMR_7876No1)
   ADP [nucleus] + UDP [nucleus] + 1.4775e-06 prot_P30085 [extracellular] => ATP [nucleus] + UMP [nucleus]
   Genes: CMPK1

280. (arm) (arm_HMR_7882)
   ADP + GTP => pmet_HMR_7882  (nucleus)
   Genes: NME1-NME2 or NME1 or NME2

281. (No1) (HMR_7882No1)
   5.623e-06 prot_P15531 [extracellular] + pmet_HMR_7882 [nucleus] => ATP [nucleus] + GDP [nucleus]
   Genes: NME1

282. (No2) (HMR_7882No2)
   5.623e-06 prot_P22392 [extracellular] + pmet_HMR_7882 [nucleus] => ATP [nucleus] + GDP [nucleus]
   Genes: NME2

283. (arm) (arm_HMR_8083)
   cGMP + H2O => pmet_HMR_8083  (nucleus)
   Genes: PDE4A or PDE8A or PDE6C or PDE4C or ENSG00000112541 or PDE8B or PDE4D or PDE1A or PDE1B or PDE11A or PDE6A or PDE6B or IL18BP or PDE5A or PDE6H or PDE3B or PDE1C or PDE6D or PDE9A or PDE7B or PDE3A or PDE4B or PDE6G or PDE2A or PDE7A

284. (No1) (HMR_8083No1)
   0.00023343 prot_P27815 [extracellular] + pmet_HMR_8083 [nucleus] => GMP [nucleus] + H+ [nucleus]
   Genes: PDE4A

285. (No2) (HMR_8083No2)
   0.00023343 prot_O60658 [extracellular] + pmet_HMR_8083 [nucleus] => GMP [nucleus] + H+ [nucleus]
   Genes: PDE8A

286. (No3) (HMR_8083No3)
   0.00012626 prot_P51160 [extracellular] + pmet_HMR_8083 [nucleus] => GMP [nucleus] + H+ [nucleus]
   Genes: PDE6C

287. (No4) (HMR_8083No4)
   0.00023343 prot_Q08493 [extracellular] + pmet_HMR_8083 [nucleus] => GMP [nucleus] + H+ [nucleus]
   Genes: PDE4C

288. (No5) (HMR_8083No5)
   0.00012626 prot_Q9Y233 [extracellular] + pmet_HMR_8083 [nucleus] => GMP [nucleus] + H+ [nucleus]
   Genes: ENSG00000112541

289. (No6) (HMR_8083No6)
   0.00023343 prot_O95263 [extracellular] + pmet_HMR_8083 [nucleus] => GMP [nucleus] + H+ [nucleus]
   Genes: PDE8B

290. (No7) (HMR_8083No7)
   0.00023343 prot_Q08499 [extracellular] + pmet_HMR_8083 [nucleus] => GMP [nucleus] + H+ [nucleus]
   Genes: PDE4D

291. (No8) (HMR_8083No8)
   4.1646e-07 prot_P54750 [extracellular] + pmet_HMR_8083 [nucleus] => GMP [nucleus] + H+ [nucleus]
   Genes: PDE1A

292. (No9) (HMR_8083No9)
   4.1646e-07 prot_Q01064 [extracellular] + pmet_HMR_8083 [nucleus] => GMP [nucleus] + H+ [nucleus]
   Genes: PDE1B

293. (No10) (HMR_8083No10)
   0.00012626 prot_Q9HCR9 [extracellular] + pmet_HMR_8083 [nucleus] => GMP [nucleus] + H+ [nucleus]
   Genes: PDE11A

294. (No11) (HMR_8083No11)
   0.00012626 prot_P16499 [extracellular] + pmet_HMR_8083 [nucleus] => GMP [nucleus] + H+ [nucleus]
   Genes: PDE6A

295. (No12) (HMR_8083No12)
   0.00012626 prot_P35913 [extracellular] + pmet_HMR_8083 [nucleus] => GMP [nucleus] + H+ [nucleus]
   Genes: PDE6B

296. (No13) (HMR_8083No13)
   0.00012626 prot_O95998 [extracellular] + pmet_HMR_8083 [nucleus] => GMP [nucleus] + H+ [nucleus]
   Genes: IL18BP

297. (No14) (HMR_8083No14)
   0.00012626 prot_O76074 [extracellular] + pmet_HMR_8083 [nucleus] => GMP [nucleus] + H+ [nucleus]
   Genes: PDE5A

298. (No15) (HMR_8083No15)
   0.00012626 prot_Q13956 [extracellular] + pmet_HMR_8083 [nucleus] => GMP [nucleus] + H+ [nucleus]
   Genes: PDE6H

299. (No16) (HMR_8083No16)
   4.1646e-07 prot_Q13370 [extracellular] + pmet_HMR_8083 [nucleus] => GMP [nucleus] + H+ [nucleus]
   Genes: PDE3B

300. (No17) (HMR_8083No17)
   4.1646e-07 prot_Q14123 [extracellular] + pmet_HMR_8083 [nucleus] => GMP [nucleus] + H+ [nucleus]
   Genes: PDE1C

301. (No18) (HMR_8083No18)
   0.00012626 prot_O43924 [extracellular] + pmet_HMR_8083 [nucleus] => GMP [nucleus] + H+ [nucleus]
   Genes: PDE6D

302. (No19) (HMR_8083No19)
   0.00012626 prot_O76083 [extracellular] + pmet_HMR_8083 [nucleus] => GMP [nucleus] + H+ [nucleus]
   Genes: PDE9A

303. (No20) (HMR_8083No20)
   0.00023343 prot_Q9NP56 [extracellular] + pmet_HMR_8083 [nucleus] => GMP [nucleus] + H+ [nucleus]
   Genes: PDE7B

304. (No21) (HMR_8083No21)
   4.1646e-07 prot_Q14432 [extracellular] + pmet_HMR_8083 [nucleus] => GMP [nucleus] + H+ [nucleus]
   Genes: PDE3A

305. (No22) (HMR_8083No22)
   0.00023343 prot_Q07343 [extracellular] + pmet_HMR_8083 [nucleus] => GMP [nucleus] + H+ [nucleus]
   Genes: PDE4B

306. (No23) (HMR_8083No23)
   0.00012626 prot_P18545 [extracellular] + pmet_HMR_8083 [nucleus] => GMP [nucleus] + H+ [nucleus]
   Genes: PDE6G

307. (No24) (HMR_8083No24)
   4.1646e-07 prot_O00408 [extracellular] + pmet_HMR_8083 [nucleus] => GMP [nucleus] + H+ [nucleus]
   Genes: PDE2A

308. (No25) (HMR_8083No25)
   0.00023343 prot_Q13946 [extracellular] + pmet_HMR_8083 [nucleus] => GMP [nucleus] + H+ [nucleus]
   Genes: PDE7A

309. (arm) (arm_HMR_8085)
   cGMP + H2O => pmet_HMR_8085  (Golgi apparatus)
   Genes: PDE4A or PDE8A or PDE6C or PDE4C or ENSG00000112541 or PDE8B or PDE4D or PDE1A or PDE1B or PDE11A or PDE6A or PDE6B or IL18BP or PDE5A or PDE6H or PDE3B or PDE1C or PDE6D or PDE9A or PDE7B or PDE3A or PDE4B or PDE6G or PDE2A or PDE7A

310. (No1) (HMR_8085No1)
   0.00023343 prot_P27815 [extracellular] + pmet_HMR_8085 [Golgi apparatus] => GMP [Golgi apparatus] + H+ [Golgi apparatus]
   Genes: PDE4A

311. (No2) (HMR_8085No2)
   0.00023343 prot_O60658 [extracellular] + pmet_HMR_8085 [Golgi apparatus] => GMP [Golgi apparatus] + H+ [Golgi apparatus]
   Genes: PDE8A

312. (No3) (HMR_8085No3)
   0.00012626 prot_P51160 [extracellular] + pmet_HMR_8085 [Golgi apparatus] => GMP [Golgi apparatus] + H+ [Golgi apparatus]
   Genes: PDE6C

313. (No4) (HMR_8085No4)
   0.00023343 prot_Q08493 [extracellular] + pmet_HMR_8085 [Golgi apparatus] => GMP [Golgi apparatus] + H+ [Golgi apparatus]
   Genes: PDE4C

314. (No5) (HMR_8085No5)
   0.00012626 prot_Q9Y233 [extracellular] + pmet_HMR_8085 [Golgi apparatus] => GMP [Golgi apparatus] + H+ [Golgi apparatus]
   Genes: ENSG00000112541

315. (No6) (HMR_8085No6)
   0.00023343 prot_O95263 [extracellular] + pmet_HMR_8085 [Golgi apparatus] => GMP [Golgi apparatus] + H+ [Golgi apparatus]
   Genes: PDE8B

316. (No7) (HMR_8085No7)
   0.00023343 prot_Q08499 [extracellular] + pmet_HMR_8085 [Golgi apparatus] => GMP [Golgi apparatus] + H+ [Golgi apparatus]
   Genes: PDE4D

317. (No8) (HMR_8085No8)
   4.1646e-07 prot_P54750 [extracellular] + pmet_HMR_8085 [Golgi apparatus] => GMP [Golgi apparatus] + H+ [Golgi apparatus]
   Genes: PDE1A

318. (No9) (HMR_8085No9)
   4.1646e-07 prot_Q01064 [extracellular] + pmet_HMR_8085 [Golgi apparatus] => GMP [Golgi apparatus] + H+ [Golgi apparatus]
   Genes: PDE1B

319. (No10) (HMR_8085No10)
   0.00012626 prot_Q9HCR9 [extracellular] + pmet_HMR_8085 [Golgi apparatus] => GMP [Golgi apparatus] + H+ [Golgi apparatus]
   Genes: PDE11A

320. (No11) (HMR_8085No11)
   0.00012626 prot_P16499 [extracellular] + pmet_HMR_8085 [Golgi apparatus] => GMP [Golgi apparatus] + H+ [Golgi apparatus]
   Genes: PDE6A

321. (No12) (HMR_8085No12)
   0.00012626 prot_P35913 [extracellular] + pmet_HMR_8085 [Golgi apparatus] => GMP [Golgi apparatus] + H+ [Golgi apparatus]
   Genes: PDE6B

322. (No13) (HMR_8085No13)
   0.00012626 prot_O95998 [extracellular] + pmet_HMR_8085 [Golgi apparatus] => GMP [Golgi apparatus] + H+ [Golgi apparatus]
   Genes: IL18BP

323. (No14) (HMR_8085No14)
   0.00012626 prot_O76074 [extracellular] + pmet_HMR_8085 [Golgi apparatus] => GMP [Golgi apparatus] + H+ [Golgi apparatus]
   Genes: PDE5A

324. (No15) (HMR_8085No15)
   0.00012626 prot_Q13956 [extracellular] + pmet_HMR_8085 [Golgi apparatus] => GMP [Golgi apparatus] + H+ [Golgi apparatus]
   Genes: PDE6H

325. (No16) (HMR_8085No16)
   4.1646e-07 prot_Q13370 [extracellular] + pmet_HMR_8085 [Golgi apparatus] => GMP [Golgi apparatus] + H+ [Golgi apparatus]
   Genes: PDE3B

326. (No17) (HMR_8085No17)
   4.1646e-07 prot_Q14123 [extracellular] + pmet_HMR_8085 [Golgi apparatus] => GMP [Golgi apparatus] + H+ [Golgi apparatus]
   Genes: PDE1C

327. (No18) (HMR_8085No18)
   0.00012626 prot_O43924 [extracellular] + pmet_HMR_8085 [Golgi apparatus] => GMP [Golgi apparatus] + H+ [Golgi apparatus]
   Genes: PDE6D

328. (No19) (HMR_8085No19)
   0.00012626 prot_O76083 [extracellular] + pmet_HMR_8085 [Golgi apparatus] => GMP [Golgi apparatus] + H+ [Golgi apparatus]
   Genes: PDE9A

329. (No20) (HMR_8085No20)
   0.00023343 prot_Q9NP56 [extracellular] + pmet_HMR_8085 [Golgi apparatus] => GMP [Golgi apparatus] + H+ [Golgi apparatus]
   Genes: PDE7B

330. (No21) (HMR_8085No21)
   4.1646e-07 prot_Q14432 [extracellular] + pmet_HMR_8085 [Golgi apparatus] => GMP [Golgi apparatus] + H+ [Golgi apparatus]
   Genes: PDE3A

331. (No22) (HMR_8085No22)
   0.00023343 prot_Q07343 [extracellular] + pmet_HMR_8085 [Golgi apparatus] => GMP [Golgi apparatus] + H+ [Golgi apparatus]
   Genes: PDE4B

332. (No23) (HMR_8085No23)
   0.00012626 prot_P18545 [extracellular] + pmet_HMR_8085 [Golgi apparatus] => GMP [Golgi apparatus] + H+ [Golgi apparatus]
   Genes: PDE6G

333. (No24) (HMR_8085No24)
   4.1646e-07 prot_O00408 [extracellular] + pmet_HMR_8085 [Golgi apparatus] => GMP [Golgi apparatus] + H+ [Golgi apparatus]
   Genes: PDE2A

334. (No25) (HMR_8085No25)
   0.00023343 prot_Q13946 [extracellular] + pmet_HMR_8085 [Golgi apparatus] => GMP [Golgi apparatus] + H+ [Golgi apparatus]
   Genes: PDE7A

335. (arm) (arm_HMR_8087)
   cAMP + H2O => pmet_HMR_8087  (Golgi apparatus)
   Genes: PDE4A or PDE8A or PDE6C or PDE4C or ENSG00000112541 or PDE8B or PDE4D or PDE1A or PDE1B or PDE11A or PDE6A or PDE6B or IL18BP or PDE5A or PDE6H or PDE3B or PDE1C or PDE6D or PDE9A or PDE7B or PDE3A or PDE4B or PDE6G or PDE2A or PDE7A

336. (No1) (HMR_8087No1)
   4.1459e-05 prot_P27815 [extracellular] + pmet_HMR_8087 [Golgi apparatus] => AMP [Golgi apparatus] + H+ [Golgi apparatus]
   Genes: PDE4A

337. (No2) (HMR_8087No2)
   4.1459e-05 prot_O60658 [extracellular] + pmet_HMR_8087 [Golgi apparatus] => AMP [Golgi apparatus] + H+ [Golgi apparatus]
   Genes: PDE8A

338. (No3) (HMR_8087No3)
   6.3131e-08 prot_P51160 [extracellular] + pmet_HMR_8087 [Golgi apparatus] => AMP [Golgi apparatus] + H+ [Golgi apparatus]
   Genes: PDE6C

339. (No4) (HMR_8087No4)
   4.1459e-05 prot_Q08493 [extracellular] + pmet_HMR_8087 [Golgi apparatus] => AMP [Golgi apparatus] + H+ [Golgi apparatus]
   Genes: PDE4C

340. (No5) (HMR_8087No5)
   4.8991e-07 prot_Q9Y233 [extracellular] + pmet_HMR_8087 [Golgi apparatus] => AMP [Golgi apparatus] + H+ [Golgi apparatus]
   Genes: ENSG00000112541

341. (No6) (HMR_8087No6)
   4.1459e-05 prot_O95263 [extracellular] + pmet_HMR_8087 [Golgi apparatus] => AMP [Golgi apparatus] + H+ [Golgi apparatus]
   Genes: PDE8B

342. (No7) (HMR_8087No7)
   4.1459e-05 prot_Q08499 [extracellular] + pmet_HMR_8087 [Golgi apparatus] => AMP [Golgi apparatus] + H+ [Golgi apparatus]
   Genes: PDE4D

343. (No8) (HMR_8087No8)
   4.8991e-07 prot_P54750 [extracellular] + pmet_HMR_8087 [Golgi apparatus] => AMP [Golgi apparatus] + H+ [Golgi apparatus]
   Genes: PDE1A

344. (No9) (HMR_8087No9)
   4.8991e-07 prot_Q01064 [extracellular] + pmet_HMR_8087 [Golgi apparatus] => AMP [Golgi apparatus] + H+ [Golgi apparatus]
   Genes: PDE1B

345. (No10) (HMR_8087No10)
   4.1459e-05 prot_Q9HCR9 [extracellular] + pmet_HMR_8087 [Golgi apparatus] => AMP [Golgi apparatus] + H+ [Golgi apparatus]
   Genes: PDE11A